A KEGG organism pathway
Organism: Lacinutrix sp. WUR7 (Prokaryotes > Bacteria > Bacteroidota > Lacinutrix)
Genes are placed on KEGG's reference pathway by orthology. The organism may not use every step.
Only part of this genome's gene assignments is listed here.

Reactions
* L-Alanine <=> D-Alanine (R00401, EC 5.1.1.1). Catalysed by alanine racemase: alr (FG167_05140).
* D-Glutamate => UDP-N-acetylmuramoyl-L-alanyl-D-glutamate. ATP + UDP-N-acetylmuramoyl-L-alanine + D-Glutamate <=> ADP + Orthophosphate + UDP-N-acetylmuramoyl-L-alanyl-D-glutamate (R02783, EC 6.3.2.9). Catalysed by UDP-N-acetylmuramoylalanine--D-glutamate ligase: murD (FG167_02810).
* L-Glutamate <=> D-Glutamate (R00260, EC 5.1.1.3). Catalysed by glutamate racemase: murI (FG167_07650).
* meso-2,6-Diaminoheptanedioate => L-Lysine. meso-2,6-Diaminoheptanedioate <=> L-Lysine + CO2 (R00451, EC 4.1.1.20). Catalysed by diaminopimelate decarboxylase: lysA (FG167_10635).

Name of this pathway: D-Amino acid metabolism - Lacinutrix sp. WUR7
KEGG pathway lacw00470
Class: Metabolism > Metabolism of other amino acids
